Model Exported from COBRA Toolbox (emilpaulitz/PCM): MetaCyc:L-arginine biosynthesis I (via L-ornithine)
Organism: an organism or community that the file does not name
4 reactions and 5 genes.

- H2O, water + 2 Adenosine 5-triphosphate + Glutamine + Bicarbonate → 2 Adenosine 5-diphosphate + Orthophosphate + Glutamate + 2 H+, proton + Carbamoyl phosphate in the chloroplast. CBP synthase (EC 6.3.5.5), encoded by ATZin9_1G36540 and ATZin9_3G36680.
- N-(L-Arginino)succinate ⇌ L-Arginine + 2 H+, proton + Fumarate in the chloroplast. 2-(Nomega-L-arginino)succinate arginine-lyase (fumarate-forming) (EC 4.3.2.1), encoded by ATZin9_5G19190.
- L-Ornithine + Carbamoyl phosphate ⇌ Orthophosphate + L-Citrulline in the chloroplast. Carbamoyl-phosphate:L-ornithine carbamoyltransferase (EC 2.1.3.3), encoded by ATZin9_1G67130.
- Adenosine 5-triphosphate + Aspartate + L-Citrulline → Diphosphate, Pyrophosphate + Adenosine 5-monophosphate + N-(L-Arginino)succinate in the chloroplast. L-Citrulline:L-aspartate ligase (AMP-forming) (EC 6.3.4.5), encoded by ATZin9_4G32250.